# Two-component system - Salmonella enterica subsp. enterica serovar Typhimurium DT2
KEGG pathway senr02020
Organism: Salmonella enterica subsp. enterica serovar Typhimurium DT2 (Prokaryotes > Bacteria > Enterobacteria > Salmonella)
Derived from the reference map by orthology, which does not show that the pathway is active here.
Class: Environmental Information Processing > Signal transduction

Two-component signal transduction systems enable bacteria to sense, respond, and adapt to changes in their environment or in their intracellular state. Each two-component system consists of a sensor protein-histidine kinase (HK) and a response regulator (RR). In the prototypical two-component pathway, the sensor HK phosphorylates its own conserved His residue in response to a signal(s) in the environment. Subsequently, the phosphoryl group of HK is transferred onto a specific Asp residue on the RR. The activated RR can then effect changes in cellular physiology, often by regulating gene expression. Two-component pathways thus often enable cells to sense and respond to stimuli by inducing changes in transcription.

[Interactions and regulation (reference wiring, genes placed by orthology)]
* Orthophosphate is linked to phoR (relation type not given).
* phoR activates phoB by phosphorylation.
* Nitrate/Nitrite is linked to narX and narQ (relation type not given).
* narQ activates narP by phosphorylation.
* narP induces expression of fdnG, fdnH and fdnI.
* Magnesium cation is linked to phoQ (relation type not given).
* phoQ activates phoP by phosphorylation.
* phoP induces expression of pagC/rcK, pagO, pagD, pagK/STMDT2_25481 [pagK], pgtE and phoN.
* Polymyxin B is linked to phoQ (relation type not given).
* Potassium cation is linked to envZ (relation type not given).
* envZ activates ompR by phosphorylation.
* ompR induces expression of ompC and ompF.
* D-Glucose 6-phosphate is linked to uhpC/STMDT2_21751 [uhpC] (relation type not given).
* uhpC/STMDT2_21751 [uhpC] activates uhpB.
* uhpB activates uhpA by phosphorylation.
* uhpA induces expression of uhpT.
* rstB activates rstA by phosphorylation.
* cpxA activates cpxR by phosphorylation.
* cpxR induces expression of htrA and STMDT2_31201 [mzrA].
* STMDT2_31201 [mzrA] activates envZ.
* creC activates creB by phosphorylation.
* D-Glucose is linked to the complex of rcsC + rcsF (relation type not given).
* The complex of rcsC + rcsF activates yojN by phosphorylation.
* yojN activates the complex of rcsA + rcsB by phosphorylation.
* sdiA activates sirA.
* csrA induces expression of barA.
* barA activates sirA by phosphorylation.
* Fe3+ is linked to basS (relation type not given).
* basS activates basR by phosphorylation.
* basR induces expression of STMDT2_22661 [arnB].
* baeS activates baeR by phosphorylation.
* baeR induces expression of yegB and acrD.
* baeR represses expression of STMDT2_21001 [mdtA], yegN and STMDT2_21021 [mdtC].
* Trimethylamine N-oxide is linked to torS (relation type not given).
* torS activates torR by phosphorylation.
* torR induces expression of torC, torA and torD.
* L-Noradrenaline/L-Adrenaline activates STMDT2_30721 [qseC].
* STMDT2_30721 [qseC] activates STMDT2_30711 [qseB] by phosphorylation.
* STMDT2_30711 [qseB] induces expression of flaG/STMDT2_18831 [fliC], fliA, motA, flhD and flhC.
* Potassium cation activates kdpD.
* kdpD activates kdpE by phosphorylation.
* kdpE induces expression of kdpA, kdpB and kdpC.
* Ubiquinone/Menaquinone/2-Demethylmenaquinone inhibits arcB.
* arcB activates arcA by phosphorylation.
* tctE activates tctD by phosphorylation.
* tctD induces expression of STMDT2_26931 [tctA], STMDT2_26921 [tctB] and STMDT2_26911 [tctC].
* glnD activates glnB.
* glnB activates glnL.
* glnL activates glnG by phosphorylation.
* glnG induces expression of glnA.
* Zinc cation/Lead is linked to hydH (relation type not given).
* hydH activates hydG by phosphorylation.
* hydG induces expression of STMDT2_40251 [zraP].
* Nitrogen is linked to glnL (relation type not given).
* pgtC activates pgtB.
* pgtB activates pgtA by phosphorylation.
* pgtA induces expression of pgtP.
* L-Noradrenaline/L-Adrenaline is linked to STMDT2_30721 [qseC] (relation type not given).
* STMDT2_30721 [qseC] indirectly activates STMDT2_25251 [glrK].
* STMDT2_25251 [glrK] activates the complex of yfhA + rpoN by phosphorylation.
* The complex of cheA + aer group (aer, tar, cheM, trg, STMDT2_43811 [tsr], STMDT2_34621 [mcp], STMDT2_30461 [mcp]) + cheW activates cheY, cheB and STMDT2_22831 [cheV] by phosphorylation.
* cheB inhibits aer group by demethylation.
* cheR activates aer group by methylation.
* Citrate is linked to citA (relation type not given).
* citA activates citB by phosphorylation.
* citB induces expression of citC/citC2, citD/citD2, citE/citE2, citF/citF2, citX/citX2, citG/citG2 and citT.
* Fumarate is linked to dcuS (relation type not given).
* dcuS activates dcuR by phosphorylation.
* dcuR induces expression of dcuB.
* Tetrathionate is linked to ttrS (relation type not given).
* ttrS activates ttrR by phosphorylation.
* ttrR induces expression of ttrA, ttrB and ttrC.
* spiR activates ssrB by phosphorylation.
* ssrB induces expression of spiR and ssrB.
* flgM inhibits fliA.

[Genes]
* phoR (STMDT2_03941): phosphate regulon sensor protein PhoR [K07636; EC 2.7.13.3]
* phoB (STMDT2_03931): phosphate regulon transcriptional regulatory protein PhoB [K07657]
* pstS (STMDT2_37371): periplasmic phosphate-binding protein [K02040]
* phoQ (STMDT2_11661): sensor protein PhoQ, regulator of virulence determinants [K07637; EC 2.7.13.3]
* phoP (STMDT2_11671): transcriptional regulatory protein PhoP, regulator of virulence determinants [K07660]
* pagC (STMDT2_11811): outer membrane invasion protein (PagC) [K07804]
* rcK (STMDT2_p00009): resistance to complement killing [K07804]
* pagO (STMDT2_17871): inner membrane protein (PagO) [K07790]
* pagD (STMDT2_11801): putative outer membrane virulence protein (PagD) [K07805]
* STMDT2_25481: Endodeoxyribonuclease [K07801]
* pagK (STMDT2_17931): phage encoded pagK (phoPQ-activated protein) [K07801]
* pgtE (STMDT2_23631): outer membrane protease E [K08477; EC 3.4.21.-]
* phoN (STMDT2_41691): nonspecific acid phosphatase precursor [K09474; EC 3.1.3.2]
* envZ (STMDT2_33881): two-component sensor kinase EnvZ [K07638; EC 2.7.13.3]
* ompR (STMDT2_33891): two-component response regulator OmpR [K07659]
* ompC (STMDT2_22371): outer membrane protein C [K09475]
* ompF (STMDT2_09351): outer membrane protein F precursor [K09476]
* cpxA (STMDT2_39211): two-component sensor kinase protein [K07640; EC 2.7.13.3]
* cpxR (STMDT2_39221): two-component response regulatory protein [K07662]
* STMDT2_31201: putative exported protein [K25864]
* rstB (STMDT2_13991): two component sensor kinase [K07639; EC 2.7.13.3]
* rstA (STMDT2_14021): putative two-component response regulator [K07661]
* htrA (STMDT2_02111): protease DO precursor; heat shock protein HtrA [K04771; EC 3.4.21.107]
* creC (STMDT2_44331): two-component sensor kinase [K07641; EC 2.7.13.3]
* creB (STMDT2_44321): putative two-component response regulator [K07663]
* baeS (STMDT2_21041): putative two-component system sensor kinase [K07642; EC 2.7.13.3]
* baeR (STMDT2_21051): putative two-component system response regulator [K07664]
* STMDT2_21001: putative efflux system protein [K07799]
* yegN (STMDT2_21011): putative RND-family transporter protein [K07788]
* STMDT2_21021: putative RND-family transporter protein [K07789]
* yegB (STMDT2_21031): putative transporter protein [K18326]
* acrD (STMDT2_24441): putative efflux pump [K18324]
* basS (STMDT2_41421): two-component sensor kinase [K07643; EC 2.7.13.3]
* basR (STMDT2_41431): two-component response regulator [K07771]
* STMDT2_22661: putative lipopolysaccharide biosynthesis protein [K07806; EC 2.6.1.87]
* STMDT2_30721: probable two-component system sensor histidine kinase [K07645; EC 2.7.13.3]
* STMDT2_30711: probable two-component system response regulator. [K07666]
* flhD (STMDT2_18541): Transcriptional activator flhD. [K02403]
* flhC (STMDT2_18531): flagellar transcriptional activator [K02402]
* STMDT2_18831: unnamed protein product [K02406]
* flaG (STMDT2_26771): flagellin [K02406]
* fliA (STMDT2_18801): RNA polymerase sigma transcription factor for flagellar operon [K02405]
* motA (STMDT2_18521): motility protein A [K02556]
* kdpD (STMDT2_06871): sensor protein KdpD [K07646; EC 2.7.13.3]
* kdpE (STMDT2_06861): KDP operon transcriptional regulatory protein [K07667]
* kdpA (STMDT2_06901): potassium-transporting ATPase A chain [K01546]
* kdpB (STMDT2_06891): potassium-transporting ATPase B chain [K01547; EC 7.2.2.6]
* kdpC (STMDT2_06881): potassium-transporting ATPase C chain [K01548]
* torS (STMDT2_37051): Two-component sensor protein histidine protein kinase. [K07647; EC 2.7.13.3]
* torR (STMDT2_37031): torCAD operon transcriptional regulatory protein [K07772]
* torC (STMDT2_37021): cytochrome c-type protein [K03532]
* torA (STMDT2_37011): trimethylamine-N-oxide reductase precursor [K07811; EC 1.7.2.3]
* torD (STMDT2_37001): TorD protein [K03533]
* arcB (STMDT2_32201): aerobic respiration control sensor protein [K07648; EC 2.7.13.3]
* arcA (STMDT2_44421): global response regulator [K07773]
* tctE (STMDT2_26891): putative two-component system sensor kinase [K07649; EC 2.7.13.3]
* tctD (STMDT2_26901): transcriptional regulator [K07774]
* STMDT2_26931: putative membrane protein [K07793]
* STMDT2_26921: putative membrane protein [K07794]
* STMDT2_26911: putative exported protein [K07795]
* dnaA (STMDT2_37181): chromosomal replication initiator protein [K02313]
* iroN (STMDT2_26831): TonB-dependent outer membrane siderophore receptor protein [K19611]
* fepA (STMDT2_05761): ferrienterobactin receptor precursor [K19611]
* citA (STMDT2_00541): 9 sensor kinase cita [K07700; EC 2.7.13.3]
* citB (STMDT2_06171): transcriptional regulatory protein dpia [K07702]
* citB (STMDT2_00531): transcriptional regulatory protein citb [K07702]
* citC (STMDT2_06151): [citrate (pro-3S)-lyase] ligase [K01910; EC 6.2.1.22]
* citC2 (STMDT2_00591): [citrate (PRO-3S)-lyase] ligase [K01910; EC 6.2.1.22]
* citD (STMDT2_06141): citrate lyase acyl carrier protein [K01646]
* citD2 (STMDT2_00601): citrate lyase acyl carrier protein [K01646]
* citE (STMDT2_06131): 7 citrate lyase beta chain [K01644; EC 4.1.3.34]
* citE2 (STMDT2_00611): 7 citrate lyase beta chain [K01644; EC 4.1.3.34]
* citF (STMDT2_06121): citrate lyase alpha chain [K01643; EC 2.8.3.10]
* citF2 (STMDT2_00621): 7 citrate lyase alpha chain [K01643; EC 2.8.3.10]
* citX (STMDT2_06111): probable apo-citrate lyase phosphoribosyl-dephospho-coa transferase (holo-acp synthase) (holo-citrate lyase synthase) (apo-acp nucleodityltransferase) [K05964; EC 2.7.7.61]
* citX2 (STMDT2_00631): citx protein [K05964; EC 2.7.7.61]
* citG (STMDT2_06101): CitG protein [K05966; EC 2.4.2.52]
* citG2 (STMDT2_00641): citg protein [K05966; EC 2.4.2.52]
* citT (STMDT2_06091): citrate carrier [K09477]
* dcuS (STMDT2_41551): two-component sensor kinase [K07701; EC 2.7.13.3]
* dcuR (STMDT2_41541): two-component response regulator [K07703]
* dcuB (STMDT2_41521): anaerobic C4-dicarboxylate transporter [K07792]
* dcuB (STMDT2_34841): anaerobic C4 dicarboxylate membrane transport protein [K07792]
* sfcA (STMDT2_14891): NAD-linked malic enzyme; malate oxidoreductase [K00027; EC 1.1.1.38]
* narX (STMDT2_16871): nitrate/nitrite sensor protein NarX [K07673; EC 2.7.13.3]
* narQ (STMDT2_24431): nitrate/nitrite sensor protein NarQ [K07674; EC 2.7.13.3]
* narP (STMDT2_22221): nitrate/nitrite response regulator protein NarP [K07685]
* narG (STMDT2_16851): respiratory nitrate reductase 1 alpha chain [K00370; EC 1.7.5.1, 1.7.99.-]
* narZ (STMDT2_15001): respiratory nitrate reductase 2 alpha chain [K00370; EC 1.7.5.1, 1.7.99.-]
* narH (STMDT2_16841): respiratory nitrate reductase 1 beta chain [K00371; EC 1.7.5.1, 1.7.99.-]
* narY (STMDT2_15011): respiratory nitrate reductase 2 beta chain [K00371; EC 1.7.5.1, 1.7.99.-]
* narI (STMDT2_16821): respiratory nitrate reductase 1 gamma chain [K00374; EC 1.7.5.1, 1.7.99.-]
* narV (STMDT2_15031): respiratory nitrate reductase 2 gamma chain [K00374; EC 1.7.5.1, 1.7.99.-]
* narJ (STMDT2_16831): respiratory nitrate reductase 1 delta chain [K00373]
* narW (STMDT2_15021): respiratory nitrate reductase 2 delta chain [K00373]
* fdnG (STMDT2_14931): formate dehydrogenase N (nitrate-inducible, alpha subunit) [K08348; EC 1.17.5.3]
* fdnH (STMDT2_14921): formate dehydrogenase, nitrate-inducible, iron-sulfur subunit (formate dehydrogenase-n beta subunit) (fdh-n beta subunit) (anaerobic formate dehydrogenase iron-sulfur subunit) [K08349]
* fdnI (STMDT2_14911): formate dehydrogenase, nitrate-inducible, cytochrome b556(fdn) subunit (formate dehydrogenase-n gamma subunit) (fdh-n gamma subunit) (anaerobic formate dehydrogenase cytochrome b556 subunit) [K08350]
* frdA (STMDT2_41941): fumarate reductase, flavoprotein subunit [K00244; EC 1.3.5.1]
* frdB (STMDT2_41931): fumarate reductase, iron-sulfur protein [K00245; EC 1.3.5.1]
* frdC (STMDT2_41921): fumarate reductase complex subunit C; membrane anchor polypeptide [K00246]
* frdD (STMDT2_41911): fumarate reductase complex subunit D; membrane anchor polypeptide [K00247]
* STMDT2_21751: putative regulatory protein [K07783]
* uhpC (STMDT2_36721): regulatory protein [K07783]
* uhpB (STMDT2_36731): two-component system sensor histidine kinase [K07675; EC 2.7.13.3]
* uhpA (STMDT2_36741): two-component system response regulator protein [K07686]
* uhpT (STMDT2_36711): hexosephosphate transport protein [K07784]
* rcsF (STMDT2_02461): RcsF protein [K06080]
* rcsC (STMDT2_22401): sensor protein RcsC [K07677; EC 2.7.13.3]
* yojN (STMDT2_22381): putative two-component system sensor kinase [K07676; EC 2.7.13.3]
* rcsA (STMDT2_19061): colanic acid capsullar biosynthesis activation protein A [K07781]
* rcsB (STMDT2_22391): regulator of capsule synthesis B component [K07687]
* barA (STMDT2_28601): sensor protein [K07678; EC 2.7.13.3]
* sirA (STMDT2_18721): invasion response-regulator [K07689]
* sdiA (STMDT2_18741): cell-division regulatory protein [K07782]
* csrA (STMDT2_27271): carbon storage regulator [K03563]
* fimZ (STMDT2_05441): probable transcriptional regulator (FimXZ protein) [K07688]
* fimC (STMDT2_05401): fimbrial chaperone protein [K07346]
* lpfB (STMDT2_35241): fimbrial chaperone protein (LpfB) [K07346]
* STMDT2_44371: Outer membrane fimbrial usher protein [K07347]
* stcC (STMDT2_21241): putative outer membrane usher protein [K07347]
* fimD (STMDT2_05411): outer membrane usher protein FimD precursor [K07347]
* stbC (STMDT2_03341): outer membrane fimbrial usher protein [K07347]
* safC (STMDT2_02981): salmonella atypical fimbria outer membrane usher [K07347]
* lpfC (STMDT2_35231): outer membrane usher protein (LpfC) [K07347]
* stiC (STMDT2_01771): putativie fimbrial usher. putativie fimbrial usher [K07347]
* bcfC (STMDT2_00231): fimbrial usher protein [K07347]
* glnD (STMDT2_02161): [Protein-PII] uridylyltransferase [K00990; EC 2.7.7.59]
* glnB (STMDT2_25221): nitrogen regulatory protein p-II [K04751]
* glnL (STMDT2_38671): Two-component system sensory histidine kinase [K07708; EC 2.7.13.3]
* glnG (STMDT2_38661): Two-component system, response regulator [K07712]
* glnA (STMDT2_38681): glutamine synthetase [K01915; EC 6.3.1.2]
* hydH (STMDT2_40261): two-component system sensor protein [K07709; EC 2.7.13.3]
* hydG (STMDT2_40271): transcriptional regulatory protein [K07713]
* STMDT2_40251: possible exported protein [K07803]
* yqeF (STMDT2_29181): 7 probable acetyl-CoA acetyltransferase [K00626; EC 2.3.1.9]
* pgtC (STMDT2_23661): phosphoglycerate transport regulatory protein PgtC precursor [K08478]
* pgtB (STMDT2_23651): phosphoglycerate transport system sensor protein PgtB [K08475; EC 2.7.13.3]
* pgtA (STMDT2_23641): phosphoglycerate transport system transcriptional regulatory protein PgtA [K08476]
* pgtP (STMDT2_23671): phosphoglycerate transporter protein [K11382]
* dctA (STMDT2_34991): C4-dicarboxylate transport protein [K11103]
* rpoN (STMDT2_32121): RNA polymerase sigma-54 factor (sigma-N) [K03092]
* STMDT2_25251: putative sensor kinase protein [K07711; EC 2.7.13.3]
* yfhA (STMDT2_25231): putative transcriptional regulator [K07715]
* hyaA2 (STMDT2_14651): uptake hydrogenase small subunit [K06282; EC 1.12.99.6]
* hyaA (STMDT2_17061): hydrogenase-1 small subunit [K06282; EC 1.12.99.6]
* hyb0 (STMDT2_30441): hydrogenase-2 small chain protein [K06282; EC 1.12.99.6]
* hyaB2 (STMDT2_14641): uptake hydrogenase-1 large subunit [K06281; EC 1.12.99.6]
* hybC (STMDT2_30411): hydrogenase-2 large subunit [K06281; EC 1.12.99.6]
* STMDT2_17071: hydrogenase-1 large chain (nifE hydrogenase) [K06281; EC 1.12.99.6]
* hyaC2 (STMDT2_14631): Ni/Fe-hydrogenase 1 b-type cytochrome subunit HyaC2 [K03620]
* hyaC (STMDT2_17081): probable Ni/Fe-hydrogenase 1 b-type cytochrome subunit [K03620]
* cheR (STMDT2_18471): chemotaxis protein methyltransferase [K00575; EC 2.1.1.80]
* STMDT2_34621: methyl-accepting chemotaxis citrate transducer [K03406]
* STMDT2_30461: methyl-accepting chemotaxis protein [K03406]
* STMDT2_43811: methyl-accepting chemotaxis protein [K05874]
* tar (STMDT2_18481): methyl-accepting chemotaxis protein II [K05875]
* cheM (STMDT2_31091): methyl-accepting chemotaxis protein II [K05875]
* trg (STMDT2_15491): methyl-accepting chemotaxis protein III (mcp-iii) (ribose and galactose chemoreceptor protein) [K05876]
* aer (STMDT2_31101): aerotaxis receptor protein [K03776]
* cheW (STMDT2_18491): purine binding chemotaxis protein [K03408]
* cheA (STMDT2_18501): chemotaxis protein CheA [K03407; EC 2.7.13.3]
* cheY (STMDT2_18451): chemotaxis protein CheY [K03413]
* cheB (STMDT2_18461): Chemotaxis response regulator protein-glutamate methylesterase [K03412; EC 3.1.1.61, 3.5.1.44]
* STMDT2_22831: putative receptor/regulator protein [K03415]
* ttrS (STMDT2_13181): putative histidine kinase, two component regulatory protein [K13040; EC 2.7.13.3]
* ttrR (STMDT2_13191): putative two-component response regulator [K13041]
* ttrA (STMDT2_13151): tetrathionate reductase subunit A [K08357]
* ttrB (STMDT2_13171): tetrathionate reductase subunit B [K08358]
* ttrC (STMDT2_13161): tetrathionate reductase subunit C (membrane protein) [K08359]
* spiR (STMDT2_13241): putative two-component sensor kinase [K14978]
* ssrB (STMDT2_13231): putative two-component response regulator [K14979]
* gltL (STMDT2_06531): glutamate/aspartate transport ATP-binding protein GltL [K10004; EC 7.4.2.1]
* gltK (STMDT2_06541): glutamate/aspartate transport system permease protein GltK [K10002]
* gltJ (STMDT2_06551): glutamate/aspartate transport system permease protein GltJ [K10003]
* ybeJ (STMDT2_06561): ABC transporter periplasmic binding protein (glutamate/aspartate?) [K10001]
* cap (STMDT2_33531): cyclic AMP receptor protein,catabolite gene activator [K10914]
* STMDT2_14521: probable glutaminase [K01425; EC 3.5.1.2]
* STMDT2_03561: probable terminal oxidase subunit I [K00425; EC 7.1.1.7]
* appC (STMDT2_17121): cytochrome bd-II oxidase subunit I (pseudogene) [K00425; EC 7.1.1.7]
* cydA (STMDT2_07231): cytochrome d ubiquinol oxidase subunit I [K00425; EC 7.1.1.7]
* STMDT2_03571: probable terminal oxidase subunit II [K00426; EC 7.1.1.7]
* appB (STMDT2_17131): probable cytochrome oxidase subunit II [K00426; EC 7.1.1.7]
* cydB (STMDT2_07241): cytochrome d ubiquinol oxidase subunit II [K00426; EC 7.1.1.7]
* STMDT2_07251: putative membrane protein [K00424; EC 7.1.1.7]
* STMDT2_17141: unnamed protein product [K22501; EC 7.1.1.7]
* tolC (STMDT2_30801): outer membrane protein TolC precursor [K12340]
* wza (STMDT2_20921): putative polysaccharide export protein [K01991]
* wzb (STMDT2_20911): putative protein-tyrosine phosphatase [K25307; EC 3.1.3.48]
* wzc (STMDT2_20901): tyrosine-protein kinase [K16692; EC 2.7.10.3]
* rffE (STMDT2_37911): UDP-N-acetyl-D-glucosamine 2-epimerase [K01791; EC 5.1.3.14]
* rffD (STMDT2_37921): UDP-ManNAc dehydrogenase [K02472; EC 1.1.1.336]
* ybhC (STMDT2_07641): possible pectinesterase precursor [K01051; EC 3.1.1.11]
* flgM (STMDT2_11061): negative regulator of flagellin synthesis (anti-sigma factor) [K02398]
